A KEGG organism pathway
Organism: Cellulomonas sp. PSBB021 (Prokaryotes > Bacteria > Actinomycetota > Cellulomonas)
Genes are placed on KEGG's reference pathway by orthology. The organism may not use every step.

Reactions:
di-trans,poly-cis-Undecaprenyl diphosphate => di-trans,poly-cis-Undecaprenyl phosphate. di-trans,poly-cis-Undecaprenyl diphosphate + H2O <=> di-trans,poly-cis-Undecaprenyl phosphate + Orthophosphate (R05627, EC 3.6.1.27). Catalysed by undecaprenyl-diphosphatase: CBP52_04105.
UDP-N-acetyl-D-glucosamine + di-trans,poly-cis-Undecaprenyl phosphate => N-Acetyl-alpha-D-glucosaminyl-diphospho-ditrans,octacis-undecaprenol. UDP-N-acetyl-D-glucosamine + di-trans,poly-cis-Undecaprenyl phosphate <=> N-Acetyl-alpha-D-glucosaminyl-diphospho-ditrans,octacis-undecaprenol + UMP (R12859, EC 2.7.8.33). Catalysed by UDP-GlcNAc:undecaprenyl-phosphate/decaprenyl-phosphate GlcNAc-1-phosphate transferase: CBP52_00840.

The pathway described above: Teichoic acid biosynthesis - Cellulomonas sp. PSBB021
KEGG pathway cez00552
Class: Metabolism > Glycan biosynthesis and metabolism
